Zeatin biosynthesis in Pseudomonas aeruginosa
Subsystem of Pseudomonas_aeruginosa_T6313_SEED_model (liaochen1988/Source_code_for_Pseudomonas_Metabolomics_Paper), a genome-scale metabolic model of Pseudomonas aeruginosa. It holds 3 reactions and 2 genes.
The model file names no subsystems; reactions are grouped by the subsystem or pathway that their identifiers have in BiGG, VMH, KEGG or MetaCyc, so a group may be only a fragment of its pathway.

reaction | equation | compartment | EC | gene rule | PMID
UDP-D-xylose:zeatin O-beta-D-xylosyltransferase | UDP-xylose + Zeatin <=> UDP + O-beta-D-Xyloxylzeatin | cytosol_0 | 2.4.2.40 | fig|287.6629.peg.2141 | -
2-Isopentenyl-diphosphate:ATP delta2-isopentenyltransferase | ATP + DMAPP <=> PPi + H+ + Isopentenyl-ATP | cytosol_0 | 2.5.1.-, 2.5.1.112 | fig|287.6629.peg.5702 | -
2-Isopentenyl-diphosphate:ADP delta2-isopentenyltransferase | ADP + DMAPP <=> PPi + H+ + Isopentenyl-ADP | cytosol_0 | 2.5.1.-, 2.5.1.112 | fig|287.6629.peg.5702 | -